One subsystem of AGORA2 Paenibacillus sp HGF7, a genome-scale metabolic model of Paenibacillus sp HGF7, version 2.01: 18 reactions and 25 genes.
Reactions are grouped by the subsystem they have in other AGORA2 strains.

reaction | equation | compartment | EC | gene rule | PMID
aspartate kinase, irreversible | L-aspartate + ATP → 4-Phospho-L-aspartate + ADP | cytoplasm | - | HMPREF9413_RS17615 or HMPREF9413_RS17190 | -
aspartate-semialdehyde dehydrogenase | L-Aspartate 4-semialdehyde + NADP+ + phosphate ⇌ 4-Phospho-L-aspartate + H+ + NADPH | cytoplasm | 1.2.1.11 | HMPREF9413_RS17620 | -
Choline sulfate sulfohydrolase | Choline sulfate + H2O → Choline + H+ + sulfate | cytoplasm | 3.1.6.6 | HMPREF9413_RS09290 or HMPREF9413_RS23680 or HMPREF9413_RS20935 or HMPREF9413_RS09300 | -
Glycine Hydroxymethyltransferase, Reversible | L-serine + 5,6,7,8-Tetrahydrofolate ⇌ Glycine + H2O + 5,10-Methylenetetrahydrofolate | cytoplasm | 2.1.2.1 | HMPREF9413_RS27695 | -
5-aminolevulinate synthase | Glycine + H+ + Succinyl-CoA → 5-Amino-4-oxopentanoate + CO2 + CoA | cytoplasm | 2.3.1.37 | HMPREF9413_RS12135 | -
glycine-cleavage complex | Glycine + H+ + Lipoylprotein → S-Aminomethyldihydrolipoylprotein + CO2 | cytoplasm | 1.4.4.2 | HMPREF9413_RS04795 or HMPREF9413_RS04800 | -
glycine cleavage complex | S-Aminomethyldihydrolipoylprotein + 5,6,7,8-Tetrahydrofolate → Dihydrolipolprotein + 5,10-Methylenetetrahydrofolate + Ammonium | cytoplasm | 2.1.2.10 | (HMPREF9413_RS04175 or HMPREF9413_RS09565) and unknown gene | -
glycine-cleavage complex | Dihydrolipolprotein + NAD+ → H+ + Lipoylprotein + NADH | cytoplasm | 1.8.1.4 | (unknown gene and (HMPREF9413_RS04175 or HMPREF9413_RS09565)) or ((HMPREF9413_RS04175 or HMPREF9413_RS09565) and HMPREF9413_RS04795 and HMPREF9413_RS04800) | -
glycine C-acetyltransferase | Acetyl-CoA + Glycine ⇌ L-2-amino-3-oxobutanoic acid + CoA | cytoplasm | 2.3.1.29 | HMPREF9413_RS22855 | -
homoserine dehydrogenase (NADH) | L-homoserine + NAD+ ⇌ L-Aspartate 4-semialdehyde + H+ + NADH | cytoplasm | 1.1.1.3 | HMPREF9413_RS20055 | -
homoserine dehydrogenase (NADPH) | L-homoserine + NADP+ ⇌ L-Aspartate 4-semialdehyde + H+ + NADPH | cytoplasm | 1.1.1.3 | HMPREF9413_RS20055 | -
homoserine kinase | ATP + L-homoserine → ADP + H+ + O-phosphonato-L-homoserine(2-) | cytoplasm | 2.7.1.39 | HMPREF9413_RS13305 or HMPREF9413_RS20065 | -
Threonine Synthase | H2O + O-phosphonato-L-homoserine(2-) → phosphate + L-threonine | cytoplasm | 4.2.3.1 | HMPREF9413_RS20060 or HMPREF9413_RS02000 | -
Threonine aldolase | L-threonine → Acetaldehyde + Glycine | cytoplasm | - | HMPREF9413_RS05115 | -
L-threonine dehydrogenase | NAD+ + L-threonine → L-2-amino-3-oxobutanoic acid + H+ + NADH | cytoplasm | 1.1.1.103 | HMPREF9413_RS22850 | -
L-Threonine Deaminase | L-threonine → 2-Oxobutanoate + Ammonium | cytoplasm | 4.3.1.19 | HMPREF9413_RS21550 | -
3-Phospho-D-glycerateNAD+ 2-oxidoreductase | 3-Phospho-D-glycerate + NAD+ ⇌ 3-phosphonatooxypyruvate(3-) + H+ + NADH | cytoplasm | 1.1.1.95 | HMPREF9413_RS14955 or HMPREF9413_RS17730 | -
Phosphoserine Transaminase | 3-phosphonatooxypyruvate(3-) + L-glutamate → 2-Oxoglutarate + O-Phospho-L-serine | cytoplasm | 2.6.1.52 | HMPREF9413_RS23085 | -

Genes: HMPREF9413_RS12135, HMPREF9413_RS17620, HMPREF9413_RS17615, HMPREF9413_RS17190, HMPREF9413_RS09290, HMPREF9413_RS23680, HMPREF9413_RS20935, HMPREF9413_RS09300, HMPREF9413_RS04795, HMPREF9413_RS04800, HMPREF9413_RS04175, HMPREF9413_RS09565, HMPREF9413_RS27695, HMPREF9413_RS22855, HMPREF9413_RS20055, HMPREF9413_RS13305, HMPREF9413_RS20065, HMPREF9413_RS14955, HMPREF9413_RS17730, HMPREF9413_RS23085, HMPREF9413_RS05115, HMPREF9413_RS22850, HMPREF9413_RS21550, HMPREF9413_RS20060, HMPREF9413_RS02000

Subsystem: Glycine, serine, alanine, and threonine metabolism